One subsystem of genome-scale metabolic model for Pseudomonas aeruginosa PAO1 (medeirosfilho1/Integration-paeruginosa), a genome-scale metabolic model of Pseudomonas aeruginosa PAO1: 87 reactions and 54 genes (part 4 of 10).

(continued) and PA2767 and foaB and PA5188) or (PA2550 and PA2767 and faoA and PA3454) or (PA2550 and PA2767 and PA3454 and PA5188) or (PA2550 and PA2841 and PA2940 and faoA) or (PA2550 and PA2841 and PA2940 and PA5188) or (PA2550 and PA2841 and foaB and faoA) or (PA2550 and PA2841 and foaB and PA5188) or (PA2550 and PA2841 and faoA and PA3454) or (PA2550 and PA2841 and PA3454 and PA5188) or (PA2550 and PA2940 and faoA) and PA3426 or (PA2550 and PA2940 and faoA) and PA4330 or (PA2550 and PA2940 and faoA) and PA5188 or (PA2550 and PA2940 and PA3426 and PA5188) or (PA2550 and PA2940 and PA4330 and PA5188) or (PA2550 and foaB and faoA) and PA3426 or (PA2550 and foaB and faoA) and PA4330 or (PA2550 and foaB and faoA) and PA5188 or (PA2550 and foaB and PA3426 and PA5188) or (PA2550 and foaB and PA4330 and PA5188) or (PA2550 and faoA and PA3426 and PA3454) or (PA2550 and faoA and PA3454) and PA4330 or (PA2550 and faoA and PA3454) and PA5188 or (PA2550 and PA3426 and PA3454 and PA5188) or (PA2550 and PA3454 and PA4330 and PA5188) or PA2767 and (PA2815 and PA2940 and faoA) or (PA2767 and PA2815 and PA2940 and PA5188) or PA2767 and (PA2815 and foaB and faoA) or (PA2767 and PA2815 and foaB and PA5188) or PA2767 and (PA2815 and faoA and PA3454) or (PA2767 and PA2815 and PA3454 and PA5188) or PA2767 and (PA2940 and faoA and PA4435) or PA2767 and (PA2940 and faoA and PA4994) or (PA2767 and PA2940 and PA4435 and PA5188) or (PA2767 and PA2940 and PA4994 and PA5188) or PA2767 and (foaB and faoA and PA4435) or PA2767 and (foaB and faoA and PA4994) or (PA2767 and foaB and PA4435 and PA5188) or (PA2767 and foaB and PA4994 and PA5188) or PA2767 and (faoA and PA3454 and PA4435) or PA2767 and (faoA and PA3454 and PA4994) or (PA2767 and PA3454 and PA4435 and PA5188) or (PA2767 and PA3454 and PA4994 and PA5188) or (PA2815 and PA2841 and PA2940 and faoA) or (PA2815 and PA2841 and PA2940 and PA5188) or (PA2815 and PA2841 and foaB and faoA) or (PA2815 and PA2841 and foaB and PA5188) or (PA2815 and PA2841 and faoA and PA3454) or (PA2815 and PA2841 and PA3454 and PA5188) or (PA2815 and PA2940 and faoA) and PA3426 or (PA2815 and PA2940 and faoA) and PA4330 or (PA2815 and PA2940 and faoA) and PA5188 or (PA2815 and PA2940 and PA3426 and PA5188) or (PA2815 and PA2940 and PA4330 and PA5188) or (PA2815 and foaB and faoA) and PA3426 or (PA2815 and foaB and faoA) and PA4330 or (PA2815 and foaB and faoA) and PA5188 or (PA2815 and foaB and PA3426 and PA5188) or (PA2815 and foaB and PA4330 and PA5188) or (PA2815 and faoA and PA3426 and PA3454) or (PA2815 and faoA and PA3454) and PA4330 or (PA2815 and faoA and PA3454) and PA5188 or (PA2815 and PA3426 and PA3454 and PA5188) or (PA2815 and PA3454 and PA4330 and PA5188) or PA2841 and (PA2940 and faoA and PA4435) or PA2841 and (PA2940 and faoA and PA4994) or (PA2841 and PA2940 and PA4435 and PA5188) or (PA2841 and PA2940 and PA4994 and PA5188) or PA2841 and (foaB and faoA and PA4435) or PA2841 and (foaB and faoA and PA4994) or (PA2841 and foaB and PA4435 and PA5188) or (PA2841 and foaB and PA4994 and PA5188) or PA2841 and (faoA and PA3454 and PA4435) or PA2841 and (faoA and PA3454 and PA4994) or (PA2841 and PA3454 and PA4435 and PA5188) or (PA2841 and PA3454 and PA4994 and PA5188) or (PA2940 and faoA and PA3426 and PA4435) or (PA2940 and faoA and PA3426 and PA4994) or (PA2940 and faoA and PA4330 and PA4435) or (PA2940 and faoA and PA4330 and PA4994) or (PA2940 and faoA and PA4435) and PA5188 or (PA2940 and faoA and PA4994) and PA5188 or (PA2940 and PA3426 and PA4435 and PA5188) or (PA2940 and PA3426 and PA4994 and PA5188) or (PA2940 and PA4330 and PA4435 and PA5188) or (PA2940 and PA4330 and PA4994 and PA5188) or (foaB and faoA and PA3426 and PA4435) or (foaB and faoA and PA3426 and PA4994) or (foaB and faoA and PA4330 and PA4435) or (foaB and faoA and PA4330 and PA4994) or (foaB and faoA and PA4435) and PA5188 or (foaB and faoA and PA4994) and PA5188 or (foaB and PA3426 and PA4435 and PA5188) or (foaB and PA3426 and PA4994 and PA5188) or (foaB and PA4330 and PA4435 and PA5188) or (foaB and PA4330 and PA4994 and PA5188) or (faoA and PA3426 and PA3454 and PA4435) or (faoA and PA3426 and PA3454 and PA4994) or (faoA and PA3454 and PA4330 and PA4435) or (faoA and PA3454 and PA4330 and PA4994) or (faoA and PA3454 and PA4435) and PA5188 or (faoA and PA3454 and PA4994) and PA5188 or (PA3426 and PA3454 and PA4435 and PA5188) or (PA3426 and PA3454 and PA4994 and PA5188) or (PA3454 and PA4330 and PA4435 and PA5188) or (PA3454 and PA4330 and PA4994 and PA5188)
   Note: PROTEIN_ASSOCIATION: (PA0879 or PA1187 or PA1535 or PA2550 or PA4435 or PA4994 or PA2815) and (PA0744 or PA0745 or PA1021 or PA1240 or PA1629 or PA1737 or PA1748 or PA1821 or PA2767 or PA2841 or FaoA or PA3426 or PA4330) and (PA1737 or FaoA or PA5188) and (PA2940 or FoaB or PA3454)
PROTEIN_CLASS: 2.3.1.16|1.1.1.35|4.2.1.17|1.3.8.7|1.3.99.-
SOURCE: Curation
DGR: null
DGR_ERROR: null
KEGG: null
METACYC: null
BIGG: null
IMO1056: null
KEGG_PATHWAY: null
METACYC_PATHWAY: null
MODELSEED_PATHWAY: null
REFERENCES: null

76. 13-Methyltetradecanoyl-CoA degradation via beta oxidation
   5 H2O + 5 NAD + 5 CoA + 5 FAD + 13-Methyltetradecanoyl-CoA => 5 NADH + 5 Acetyl-CoA + 5 H+ + 5 FADH2 + Isovaleryl-CoA  (cytosol)
   Genes: (PA0879 and PA1737 and PA2940) or (PA0879 and PA1737 and foaB) or (PA0879 and PA1737 and PA3454) or (PA0879 and PA2940 and faoA) or (PA0879 and foaB and faoA) or (PA0879 and faoA and PA3454) or (PA1187 and PA1737 and PA2940) or (PA1187 and PA1737 and foaB) or (PA1187 and PA1737 and PA3454) or (PA1187 and PA2940 and faoA) or (PA1187 and foaB and faoA) or (PA1187 and faoA and PA3454) or (PA1535 and PA1737 and PA2940) or (PA1535 and PA1737 and foaB) or (PA1535 and PA1737 and PA3454) or (PA1535 and PA2940 and faoA) or (PA1535 and foaB and faoA) or (PA1535 and faoA and PA3454) or (PA1737 and PA2550 and PA2940) or (PA1737 and PA2550 and foaB) or (PA1737 and PA2550 and PA3454) or (PA1737 and PA2815 and PA2940) or (PA1737 and PA2815 and foaB) or (PA1737 and PA2815 and PA3454) or (PA1737 and PA2940 and PA4435) or (PA1737 and PA2940 and PA4994) or (PA1737 and foaB and PA4435) or (PA1737 and foaB and PA4994) or (PA1737 and PA3454 and PA4435) or (PA1737 and PA3454 and PA4994) or (PA2550 and PA2940 and faoA) or (PA2550 and foaB and faoA) or (PA2550 and faoA and PA3454) or (PA2815 and PA2940 and faoA) or (PA2815 and foaB and faoA) or (PA2815 and faoA and PA3454) or (PA2940 and faoA and PA4435) or (PA2940 and faoA and PA4994) or (foaB and faoA and PA4435) or (foaB and faoA and PA4994) or (faoA and PA3454 and PA4435) or (faoA and PA3454 and PA4994) or PA0744 and (PA0879 and PA1737 and PA2940) or PA0744 and (PA0879 and PA1737 and foaB) or PA0744 and (PA0879 and PA1737 and PA3454) or PA0744 and (PA0879 and PA2940 and faoA) or (PA0744 and PA0879 and PA2940 and PA5188) or PA0744 and (PA0879 and foaB and faoA) or (PA0744 and PA0879 and foaB and PA5188) or PA0744 and (PA0879 and faoA and PA3454) or (PA0744 and PA0879 and PA3454 and PA5188) or PA0744 and (PA1187 and PA1737 and PA2940) or PA0744 and (PA1187 and PA1737 and foaB) or PA0744 and (PA1187 and PA1737 and PA3454) or PA0744 and (PA1187 and PA2940 and faoA) or (PA0744 and PA1187 and PA2940 and PA5188) or PA0744 and (PA1187 and foaB and faoA) or (PA0744 and PA1187 and foaB and PA5188) or PA0744 and (PA1187 and faoA and PA3454) or (PA0744 and PA1187 and PA3454 and PA5188) or PA0744 and (PA1535 and PA1737 and PA2940) or PA0744 and (PA1535 and PA1737 and foaB) or PA0744 and (PA1535 and PA1737 and PA3454) or PA0744 and (PA1535 and PA2940 and faoA) or (PA0744 and PA1535 and PA2940 and PA5188) or PA0744 and (PA1535 and foaB and faoA) or (PA0744 and PA1535 and foaB and PA5188) or PA0744 and (PA1535 and faoA and PA3454) or (PA0744 and PA1535 and PA3454 and PA5188) or PA0744 and (PA1737 and PA2550 and PA2940) or PA0744 and (PA1737 and PA2550 and foaB) or PA0744 and (PA1737 and PA2550 and PA3454) or PA0744 and (PA1737 and PA2815 and PA2940) or PA0744 and (PA1737 and PA2815 and foaB) or PA0744 and (PA1737 and PA2815 and PA3454) or PA0744 and (PA1737 and PA2940 and PA4435) or PA0744 and (PA1737 and PA2940 and PA4994) or PA0744 and (PA1737 and foaB and PA4435) or PA0744 and (PA1737 and foaB and PA4994) or PA0744 and (PA1737 and PA3454 and PA4435) or PA0744 and (PA1737 and PA3454 and PA4994) or PA0744 and (PA2550 and PA2940 and faoA) or (PA0744 and PA2550 and PA2940 and PA5188) or PA0744 and (PA2550 and foaB and faoA) or (PA0744 and PA2550 and foaB and PA5188) or PA0744 and (PA2550 and faoA and PA3454) or (PA0744 and PA2550 and PA3454 and PA5188) or PA0744 and (PA2815 and PA2940 and faoA) or (PA0744 and PA2815 and PA2940 and PA5188) or PA0744 and (PA2815 and foaB and faoA) or (PA0744 and PA2815 and foaB and PA5188) or PA0744 and (PA2815 and faoA and PA3454) or (PA0744 and PA2815 and PA3454 and PA5188) or PA0744 and (PA2940 and faoA and PA4435) or PA0744 and (PA2940 and faoA and PA4994) or (PA0744 and PA2940 and PA4435 and PA5188) or (PA0744 and PA2940 and PA4994 and PA5188) or PA0744 and (foaB and faoA and PA4435) or PA0744 and (foaB and faoA and PA4994) or (PA0744 and foaB and PA4435 and PA5188) or (PA0744 and foaB and PA4994 and PA5188) or PA0744 and (faoA and PA3454 and PA4435) or PA0744 and (faoA and PA3454 and PA4994) or (PA0744 and PA3454 and PA4435 and PA5188) or (PA0744 and PA3454 and PA4994 and PA5188) or PA0745 and (PA0879 and PA1737 and PA2940) or PA0745 and (PA0879 and PA1737 and foaB) or PA0745 and (PA0879 and PA1737 and PA3454) or PA0745 and (PA0879 and PA2940 and faoA) or (PA0745 and PA0879 and PA2940 and PA5188) or PA0745 and (PA0879 and foaB and faoA) or (PA0745 and PA0879 and foaB and PA5188) or PA0745 and (PA0879 and faoA and PA3454) or (PA0745 and PA0879 and PA3454 and PA5188) or PA0745 and (PA1187 and PA1737 and PA2940) or PA0745 and (PA1187 and PA1737 and foaB) or PA0745 and (PA1187 and PA1737 and PA3454) or PA0745 and (PA1187 and PA2940 and faoA) or (PA0745 and PA1187 and PA2940 and PA5188) or PA0745 and (PA1187 and foaB and faoA) or (PA0745 and PA1187 and foaB and PA5188) or PA0745 and (PA1187 and faoA and PA3454) or (PA0745 and PA1187 and PA3454 and PA5188) or PA0745 and (PA1535 and PA1737 and PA2940) or PA0745 and (PA1535 and PA1737 and foaB) or PA0745 and (PA1535 and PA1737 and PA3454) or PA0745 and (PA1535 and PA2940 and faoA) or (PA0745 and PA1535 and PA2940 and PA5188) or PA0745 and (PA1535 and foaB and faoA) or (PA0745 and PA1535 and foaB and PA5188) or PA0745 and (PA1535 and faoA and PA3454) or (PA0745 and PA1535 and PA3454 and PA5188) or PA0745 and (PA1737 and PA2550 and PA2940) or PA0745 and (PA1737 and PA2550 and foaB) or PA0745 and (PA1737 and PA2550 and PA3454) or PA0745 and (PA1737 and PA2815 and PA2940) or PA0745 and (PA1737 and PA2815 and foaB) or PA0745 and (PA1737 and PA2815 and PA3454) or PA0745 and (PA1737 and PA2940 and PA4435) or PA0745 and (PA1737 and PA2940 and PA4994) or PA0745 and (PA1737 and foaB and PA4435) or PA0745 and (PA1737 and foaB and PA4994) or PA0745 and (PA1737 and PA3454 and PA4435) or PA0745 and (PA1737 and PA3454 and PA4994) or PA0745 and (PA2550 and PA2940 and faoA) or (PA0745 and PA2550 and PA2940 and PA5188) or PA0745 and (PA2550 and foaB and faoA) or (PA0745 and PA2550 and foaB and PA5188) or PA0745 and (PA2550 and faoA and PA3454) or (PA0745 and PA2550 and PA3454 and PA5188) or PA0745 and (PA2815 and PA2940 and faoA) or (PA0745 and PA2815 and PA2940 and PA5188) or PA0745 and (PA2815 and foaB and faoA) or (PA0745 and PA2815 and foaB and PA5188) or PA0745 and (PA2815 and faoA and PA3454) or (PA0745 and PA2815 and PA3454 and PA5188) or PA0745 and (PA2940 and faoA and PA4435) or PA0745 and (PA2940 and faoA and PA4994) or (PA0745 and PA2940 and PA4435 and PA5188) or (PA0745 and PA2940 and PA4994 and PA5188) or PA0745 and (foaB and faoA and PA4435) or PA0745 and (foaB and faoA and PA4994) or (PA0745 and foaB and PA4435 and PA5188) or (PA0745 and foaB and PA4994 and PA5188) or PA0745 and (faoA and PA3454 and PA4435) or PA0745 and (faoA and PA3454 and PA4994) or (PA0745 and PA3454 and PA4435 and PA5188) or (PA0745 and PA3454 and PA4994 and PA5188) or (PA0879 and PA1021 and PA1737 and PA2940) or (PA0879 and PA1021 and PA1737 and foaB) or (PA0879 and PA1021 and PA1737 and PA3454) or (PA0879 and PA1021 and PA2940 and faoA) or (PA0879 and PA1021 and PA2940 and PA5188) or (PA0879 and PA1021 and foaB and faoA) or (PA0879 and PA1021 and foaB and PA5188) or (PA0879 and PA1021 and faoA and PA3454) or (PA0879 and PA1021 and PA3454 and PA5188) or (PA0879 and PA1240 and PA1737 and PA2940) or (PA0879 and PA1240 and PA1737 and foaB) or (PA0879 and PA1240 and PA1737 and PA3454) or (PA0879 and PA1240 and PA2940 and faoA) or (PA0879 and PA1240 and PA2940 and PA5188) or (PA0879 and PA1240 and foaB and faoA) or (PA0879 and PA1240 and foaB and PA5188) or (PA0879 and PA1240 and faoA and PA3454) or (PA0879 and PA1240 and PA3454 and PA5188) or (PA0879 and PA1629 and PA1737 and PA2940) or (PA0879 and PA1629 and PA1737 and foaB) or (PA0879 and PA1629 and PA1737 and PA3454) or (PA0879 and PA1629 and PA2940 and faoA) or (PA0879 and PA1629 and PA2940 and PA5188) or (PA0879 and PA1629 and foaB and faoA) or (PA0879 and PA1629 and foaB and PA5188) or (PA0879 and PA1629 and faoA and PA3454) or (PA0879 and PA1629 and PA3454 and PA5188) or (PA0879 and PA1737 and PA1748 and PA2940) or (PA0879 and PA1737 and PA1748 and foaB) or (PA0879 and PA1737 and PA1748 and PA3454) or (PA0879 and PA1737 and PA1821 and PA2940) or (PA0879 and PA1737 and PA1821 and foaB) or (PA0879 and PA1737 and PA1821 and PA3454) or (PA0879 and PA1737 and PA2767 and PA2940) or (PA0879 and PA1737 and PA2767 and foaB) or (PA0879 and PA1737 and PA2767 and PA3454) or (PA0879 and PA1737 and PA2841 and PA2940) or (PA0879 and PA1737 and PA2841 and foaB) or (PA0879 and PA1737 and PA2841 and PA3454) or (PA0879 and PA1737 and PA2940) and faoA or (PA0879 and PA1737 and PA2940) and PA3426 or (PA0879 and PA1737 and PA2940) and PA4330 or (PA0879 and PA1737 and PA2940) and PA5188 or (PA0879 and PA1737 and foaB) and faoA or (PA0879 and PA1737 and foaB) and PA3426 or (PA0879 and PA1737 and foaB) and PA4330 or (PA0879 and PA1737 and foaB) and PA5188 or (PA0879 and PA1737 and faoA and PA3454) or (PA0879 and PA1737 and PA3426 and PA3454) or (PA0879 and PA1737 and PA3454) and PA4330 or (PA0879 and PA1737 and PA3454) and PA5188 or (PA0879 and PA1748 and PA2940 and faoA) or (PA0879 and PA1748 and PA2940 and PA5188) or (PA0879 and PA1748 and foaB and faoA) or (PA0879 and PA1748 and foaB and PA5188) or (PA0879 and PA1748 and faoA and PA3454) or (PA0879 and PA1748 and PA3454 and PA5188) or (PA0879 and PA1821 and PA2940 and faoA) or (PA0879 and PA1821 and PA2940 and PA5188) or (PA0879 and PA1821 and foaB and faoA) or (PA0879 and PA1821 and foaB and PA5188) or (PA0879 and PA1821 and faoA and PA3454) or (PA0879 and PA1821 and PA3454 and PA5188) or (PA0879 and PA2767 and PA2940 and faoA) or (PA0879 and PA2767 and PA2940 and PA5188) or (PA0879 and PA2767 and foaB and faoA) or (PA0879 and PA2767 and foaB and PA5188) or (PA0879 and PA2767 and faoA and PA3454) or (PA0879 and PA2767 and PA3454 and PA5188) or (PA0879 and PA2841 and PA2940 and faoA) or (PA0879 and PA2841 and PA2940 and PA5188) or (PA0879 and PA2841 and foaB and faoA) or (PA0879 and PA2841 and foaB and PA5188) or (PA0879 and PA2841 and faoA and PA3454) or (PA0879 and PA2841 and PA3454 and PA5188) or (PA0879 and PA2940 and faoA) and PA3426 or (PA0879 and PA2940 and faoA) and PA4330 or (PA0879 and PA2940 and faoA) and PA5188 or (PA0879 and PA2940 and PA3426 and PA5188) or (PA0879 and PA2940 and PA4330 and PA5188) or (PA0879 and foaB and faoA) and PA3426 or (PA0879 and foaB and faoA) and PA4330 or (PA0879 and foaB and faoA) and PA5188 or (PA0879 and foaB and PA3426 and PA5188) or (PA0879 and foaB and PA4330 and PA5188) or (PA0879 and faoA and PA3426 and PA3454) or (PA0879 and faoA and PA3454) and PA4330 or (PA0879 and faoA and PA3454) and PA5188 or (PA0879 and PA3426 and PA3454 and PA5188) or (PA0879 and PA3454 and PA4330 and PA5188) or PA1021 and (PA1187 and PA1737 and PA2940) or PA1021 and (PA1187 and PA1737 and foaB) or PA1021 and (PA1187 and PA1737 and PA3454) or PA1021 and (PA1187 and PA2940 and faoA) or (PA1021 and PA1187 and PA2940 and PA5188) or PA1021 and (PA1187 and foaB and faoA) or (PA1021 and PA1187 and foaB and PA5188) or PA1021 and (PA1187 and faoA and PA3454) or (PA1021 and PA1187 and PA3454 and PA5188) or PA1021 and (PA1535 and PA1737 and PA2940) or PA1021 and (PA1535 and PA1737 and foaB) or PA1021 and (PA1535 and PA1737 and PA3454) or PA1021 and (PA1535 and PA2940 and faoA) or (PA1021 and PA1535 and PA2940 and PA5188) or PA1021 and (PA1535 and foaB and faoA) or (PA1021 and PA1535 and foaB and PA5188) or PA1021 and (PA1535 and faoA and PA3454) or (PA1021 and PA1535 and PA3454 and PA5188) or PA1021 and (PA1737 and PA2550 and PA2940) or PA1021 and (PA1737 and PA2550 and foaB) or PA1021 and (PA1737 and PA2550 and PA3454) or PA1021 and (PA1737 and PA2815 and PA2940) or PA1021 and (PA1737 and PA2815 and foaB) or PA1021 and (PA1737 and PA2815 and PA3454) or PA1021 and (PA1737 and PA2940 and PA4435) or PA1021 and (PA1737 and PA2940 and PA4994) or PA1021 and (PA1737 and foaB and PA4435) or PA1021 and (PA1737 and foaB and PA4994) or PA1021 and (PA1737 and PA3454 and PA4435) or PA1021 and (PA1737 and PA3454 and PA4994) or PA1021 and (PA2550 and PA2940 and faoA) or (PA1021 and PA2550 and PA2940 and PA5188) or PA1021 and (PA2550 and foaB and faoA) or (PA1021 and PA2550 and foaB and PA5188) or PA1021 and (PA2550 and faoA and PA3454) or (PA1021 and PA2550 and PA3454 and PA5188) or PA1021 and (PA2815 and PA2940 and faoA) or (PA1021 and PA2815 and PA2940 and PA5188) or PA1021 and (PA2815 and foaB and faoA) or (PA1021 and PA2815 and foaB and PA5188) or PA1021 and (PA2815 and faoA and PA3454) or (PA1021 and PA2815 and PA3454 and PA5188) or PA1021 and (PA2940 and faoA and PA4435) or PA1021 and (PA2940 and faoA and PA4994) or (PA1021 and PA2940 and PA4435 and PA5188) or (PA1021 and PA2940 and PA4994 and PA5188) or PA1021 and (foaB and faoA and PA4435) or PA1021 and (foaB and faoA and PA4994) or (PA1021 and foaB and PA4435 and PA5188) or (PA1021 and foaB and PA4994 and PA5188) or PA1021 and (faoA and PA3454 and PA4435) or PA1021 and (faoA and PA3454 and PA4994) or (PA1021 and PA3454 and PA4435 and PA5188) or (PA1021 and PA3454 and PA4994 and PA5188) or (PA1187 and PA1240 and PA1737 and PA2940) or (PA1187 and PA1240 and PA1737 and foaB) or (PA1187 and PA1240 and PA1737 and PA3454) or (PA1187 and PA1240 and PA2940 and faoA) or (PA1187 and PA1240 and PA2940 and PA5188) or (PA1187 and PA1240 and foaB and faoA) or (PA1187 and PA1240 and foaB and PA5188) or (PA1187 and PA1240 and faoA and PA3454) or (PA1187 and PA1240 and PA3454 and PA5188) or (PA1187 and PA1629 and PA1737 and PA2940) or (PA1187 and PA1629 and PA1737 and foaB) or (PA1187 and PA1629 and PA1737 and PA3454) or (PA1187 and PA1629 and PA2940 and faoA) or (PA1187 and PA1629 and PA2940 and PA5188) or (PA1187 and PA1629 and foaB and faoA) or (PA1187 and PA1629 and foaB and PA5188) or (PA1187 and PA1629 and faoA and PA3454) or (PA1187 and PA1629 and PA3454 and PA5188) or (PA1187 and PA1737 and PA1748 and PA2940) or (PA1187 and PA1737 and PA1748 and foaB) or (PA1187 and PA1737 and PA1748 and PA3454) or (PA1187 and PA1737 and PA1821 and PA2940) or (PA1187 and PA1737 and PA1821 and foaB) or (PA1187 and PA1737 and PA1821 and PA3454) or (PA1187 and PA1737 and PA2767 and PA2940) or (PA1187 and PA1737 and PA2767 and foaB) or (PA1187 and PA1737 and PA2767 and PA3454) or (PA1187 and PA1737 and PA2841 and PA2940) or (PA1187 and PA1737 and PA2841 and foaB) or (PA1187 and PA1737 and PA2841 and PA3454) or (PA1187 and PA1737 and PA2940) and faoA or (PA1187 and PA1737 and PA2940) and PA3426 or (PA1187 and PA1737 and PA2940) and PA4330 or (PA1187 and PA1737 and PA2940) and PA5188 or (PA1187 and PA1737 and foaB) and faoA or (PA1187 and PA1737 and foaB) and PA3426 or (PA1187 and PA1737 and foaB) and PA4330 or (PA1187 and PA1737 and foaB) and PA5188 or (PA1187 and PA1737 and faoA and PA3454) or (PA1187 and PA1737 and PA3426 and PA3454) or (PA1187 and PA1737 and PA3454) and PA4330 or (PA1187 and PA1737 and PA3454) and PA5188 or (PA1187 and PA1748 and PA2940 and faoA) or (PA1187 and PA1748 and PA2940 and PA5188) or (PA1187 and PA1748 and foaB and faoA) or (PA1187 and PA1748 and foaB and PA5188) or (PA1187 and PA1748 and faoA and PA3454) or (PA1187 and PA1748 and PA3454 and PA5188) or (PA1187 and PA1821 and PA2940 and faoA) or (PA1187 and PA1821 and PA2940 and PA5188) or (PA1187 and PA1821 and foaB and faoA) or (PA1187 and PA1821 and foaB and PA5188) or (PA1187 and PA1821 and faoA and PA3454) or (PA1187 and PA1821 and PA3454 and PA5188) or (PA1187 and PA2767 and PA2940 and faoA) or (PA1187 and PA2767 and PA2940 and PA5188) or (PA1187 and PA2767 and foaB and faoA) or (PA1187 and PA2767 and foaB and PA5188) or (PA1187 and PA2767 and faoA and PA3454) or (PA1187 and PA2767 and PA3454 and PA5188) or (PA1187 and PA2841 and PA2940 and faoA) or (PA1187 and PA2841 and PA2940 and PA5188) or (PA1187 and PA2841 and foaB and faoA) or (PA1187 and PA2841 and foaB and PA5188) or (PA1187 and PA2841 and faoA and PA3454) or (PA1187 and PA2841 and PA3454 and PA5188) or (PA1187 and PA2940 and faoA) and PA3426 or (PA1187 and PA2940 and faoA) and PA4330 or (PA1187 and PA2940 and faoA) and PA5188 or (PA1187 and PA2940 and PA3426 and PA5188) or (PA1187 and PA2940 and PA4330 and PA5188) or (PA1187 and foaB and faoA) and PA3426 or (PA1187 and foaB and faoA) and PA4330 or (PA1187 and foaB and faoA) and PA5188 or (PA1187 and foaB and PA3426 and PA5188) or (PA1187 and foaB and PA4330 and PA5188) or (PA1187 and faoA and PA3426 and PA3454) or (PA1187 and faoA and PA3454) and PA4330 or (PA1187 and faoA and PA3454) and PA5188 or (PA1187 and PA3426 and PA3454 and PA5188) or (PA1187 and PA3454 and PA4330 and PA5188) or PA1240 and (PA1535 and PA1737 and PA2940) or PA1240 and (PA1535 and PA1737 and foaB) or PA1240 and (PA1535 and PA1737 and PA3454) or PA1240 and (PA1535 and PA2940 and faoA) or (PA1240 and PA1535 and PA2940 and PA5188) or PA1240 and (PA1535 and foaB and faoA) or (PA1240 and PA1535 and foaB and PA5188) or PA1240 and (PA1535 and faoA and PA3454) or (PA1240 and PA1535 and PA3454 and PA5188) or PA1240 and (PA1737 and PA2550 and PA2940) or PA1240 and (PA1737 and PA2550 and foaB) or PA1240 and (PA1737 and PA2550 and PA3454) or PA1240 and (PA1737 and PA2815 and PA2940) or PA1240 and (PA1737 and PA2815 and foaB) or PA1240 and (PA1737 and PA2815 and PA3454) or PA1240 and (PA1737 and PA2940 and PA4435) or PA1240 and (PA1737 and PA2940 and PA4994) or PA1240 and (PA1737 and foaB and PA4435) or PA1240 and (PA1737 and foaB and PA4994) or PA1240 and (PA1737 and PA3454 and PA4435) or PA1240 and (PA1737 and PA3454 and PA4994) or PA1240 and (PA2550 and PA2940 and faoA) or (PA1240 and PA2550 and PA2940 and PA5188) or PA1240 and (PA2550 and foaB and faoA) or (PA1240 and PA2550 and foaB and PA5188) or PA1240 and (PA2550 and faoA and PA3454) or (PA1240 and PA2550 and PA3454 and PA5188) or PA1240 and (PA2815 and PA2940 and faoA) or (PA1240 and PA2815 and PA2940 and PA5188) or PA1240 and (PA2815 and foaB and faoA) or (PA1240 and PA2815 and foaB and PA5188) or PA1240 and (PA2815 and faoA and PA3454) or (PA1240 and PA2815 and PA3454 and PA5188) or PA1240 and (PA2940 and faoA and PA4435) or PA1240 and (PA2940 and faoA and PA4994) or (PA1240 and PA2940 and PA4435 and PA5188) or (PA1240 and PA2940 and PA4994 and PA5188) or PA1240 and (foaB and faoA and PA4435) or PA1240 and (foaB and faoA and PA4994) or (PA1240 and foaB and PA4435 and PA5188) or (PA1240 and foaB and PA4994 and PA5188) or PA1240 and (faoA and PA3454 and PA4435) or PA1240 and (faoA and PA3454 and PA4994) or (PA1240 and PA3454 and PA4435 and PA5188) or (PA1240 and PA3454 and PA4994 and PA5188) or (PA1535 and PA1629 and PA1737 and PA2940) or (PA1535 and PA1629 and PA1737 and foaB) or (PA1535 and PA1629 and PA1737 and PA3454) or (PA1535 and PA1629 and PA2940 and faoA) or (PA1535 and PA1629 and PA2940 and PA5188) or (PA1535 and PA1629 and foaB and faoA) or (PA1535 and PA1629 and foaB and PA5188) or (PA1535 and PA1629 and faoA and PA3454) or (PA1535 and PA1629 and PA3454 and PA5188) or (PA1535 and PA1737 and PA1748 and PA2940) or (PA1535 and PA1737 and PA1748 and foaB) or (PA1535 and PA1737 and PA1748 and PA3454) or (PA1535 and PA1737 and PA1821 and PA2940) or (PA1535 and PA1737 and PA1821 and foaB) or (PA1535 and PA1737 and PA1821 and PA3454) or (PA1535 and PA1737 and PA2767 and PA2940) or (PA1535 and PA1737 and PA2767 and foaB) or (PA1535 and PA1737 and PA2767 and PA3454) or (PA1535 and PA1737 and PA2841 and PA2940) or (PA1535 and PA1737 and PA2841 and foaB) or (PA1535 and PA1737 and PA2841 and PA3454) or (PA1535 and PA1737 and PA2940) and faoA or (PA1535 and PA1737 and PA2940) and PA3426 or (PA1535 and PA1737 and PA2940) and PA4330 or (PA1535 and PA1737 and PA2940) and PA5188 or (PA1535 and PA1737 and foaB) and faoA or (PA1535 and PA1737 and foaB) and PA3426 or (PA1535 and PA1737 and foaB) and PA4330 or (PA1535 and PA1737 and foaB) and PA5188 or (PA1535 and PA1737 and faoA and PA3454) or (PA1535 and PA1737 and PA3426 and PA3454) or (PA1535 and PA1737 and PA3454) and PA4330 or (PA1535 and PA1737 and PA3454) and PA5188 or (PA1535 and PA1748 and PA2940 and faoA) or (PA1535 and PA1748 and PA2940 and PA5188) or (PA1535 and PA1748 and foaB and faoA) or (PA1535 and PA1748 and foaB and PA5188) or (PA1535 and PA1748 and faoA and PA3454) or (PA1535 and PA1748 and PA3454 and PA5188) or (PA1535 and PA1821 and PA2940 and faoA) or (PA1535 and PA1821 and PA2940 and PA5188) or (PA1535 and PA1821 and foaB and faoA) or (PA1535 and PA1821 and foaB and PA5188) or (PA1535 and PA1821 and faoA and PA3454) or (PA1535 and PA1821 and PA3454 and PA5188) or (PA1535 and PA2767 and PA2940 and faoA) or (PA1535 and PA2767 and PA2940 and PA5188) or (PA1535 and PA2767 and foaB and faoA) or (PA1535 and PA2767 and foaB and PA5188) or (PA1535 and PA2767 and faoA and PA3454) or (PA1535 and PA2767 and PA3454 and PA5188) or (PA1535 and PA2841 and PA2940 and faoA) or (PA1535 and PA2841 and PA2940 and PA5188) or (PA1535 and PA2841 and foaB and faoA) or (PA1535 and PA2841 and foaB and PA5188) or (PA1535 and PA2841 and faoA and PA3454) or (PA1535 and PA2841 and PA3454 and PA5188) or (PA1535 and PA2940 and faoA) and PA3426 or (PA1535 and PA2940 and faoA) and PA4330 or (PA1535 and PA2940 and faoA) and PA5188 or (PA1535 and PA2940 and PA3426 and PA5188) or (PA1535 and PA2940 and PA4330 and PA5188) or (PA1535 and foaB and faoA) and PA3426 or (PA1535 and foaB and faoA) and PA4330 or (PA1535 and foaB and faoA) and PA5188 or (PA1535 and foaB and PA3426 and PA5188) or (PA1535 and foaB and PA4330 and PA5188) or (PA1535 and faoA and PA3426 and PA3454) or (PA1535 and faoA and PA3454) and PA4330 or (PA1535 and faoA and PA3454) and PA5188 or (PA1535 and PA3426 and PA3454 and PA5188) or (PA1535 and PA3454 and PA4330 and PA5188) or PA1629 and (PA1737 and PA2550 and PA2940) or PA1629 and (PA1737 and PA2550 and foaB) or PA1629 and (PA1737 and PA2550 and PA3454) or PA1629 and (PA1737 and PA2815 and PA2940) or PA1629 and (PA1737 and PA2815 and foaB) or PA1629 and (PA1737 and PA2815 and PA3454) or PA1629 and (PA1737 and PA2940 and PA4435) or PA1629 and (PA1737 and PA2940 and PA4994) or PA1629 and (PA1737 and foaB and PA4435) or PA1629 and (PA1737 and foaB and PA4994) or PA1629 and (PA1737 and PA3454 and PA4435) or PA1629 and (PA1737 and PA3454 and PA4994) or PA1629 and (PA2550 and PA2940 and faoA) or (PA1629 and PA2550 and PA2940 and PA5188) or PA1629 and (PA2550 and foaB and faoA) or (PA1629 and PA2550 and foaB and PA5188) or PA1629 and (PA2550 and faoA and PA3454) or (PA1629 and PA2550 and PA3454 and PA5188) or PA1629 and (PA2815 and PA2940 and faoA) or (PA1629 and PA2815 and PA2940 and PA5188) or PA1629 and (PA2815 and foaB and faoA) or (PA1629 and PA2815 and foaB and PA5188) or PA1629 and (PA2815 and faoA and PA3454) or (PA1629 and PA2815 and PA3454 and PA5188) or PA1629 and (PA2940 and faoA and PA4435) or PA1629 and (PA2940 and faoA and PA4994) or (PA1629 and PA2940 and PA4435 and PA5188) or (PA1629 and PA2940 and PA4994 and PA5188) or PA1629 and (foaB and faoA and PA4435) or PA1629 and (foaB and faoA and PA4994) or (PA1629 and foaB and PA4435 and PA5188) or (PA1629 and foaB and PA4994 and PA5188) or PA1629 and (faoA and PA3454 and PA4435) or PA1629 and (faoA and PA3454 and PA4994) or (PA1629 and PA3454 and PA4435 and PA5188) or (PA1629 and PA3454 and PA4994 and PA5188) or (PA1737 and PA1748 and PA2550 and PA2940) or (PA1737 and PA1748 and PA2550 and foaB) or (PA1737 and PA1748 and PA2550 and PA3454) or (PA1737 and PA1748 and PA2815 and PA2940) or (PA1737 and PA1748 and PA2815 and foaB) or (PA1737 and PA1748 and PA2815 and PA3454) or (PA1737 and PA1748 and PA2940 and PA4435) or (PA1737 and PA1748 and PA2940 and PA4994) or (PA1737 and PA1748 and foaB and PA4435) or (PA1737 and PA1748 and foaB and PA4994) or (PA1737 and PA1748 and PA3454 and PA4435) or (PA1737 and PA1748 and PA3454 and PA4994) or (PA1737 and PA1821 and PA2550 and PA2940) or (PA1737 and PA1821 and PA2550 and foaB) or (PA1737 and PA1821 and PA2550 and PA3454) or (PA1737 and PA1821 and PA2815 and PA2940) or (PA1737 and PA1821 and PA2815 and foaB) or (PA1737 and PA1821 and PA2815 and PA3454) or (PA1737 and PA1821 and PA2940 and PA4435) or (PA1737 and PA1821 and PA2940 and PA4994) or (PA1737 and PA1821 and foaB and PA4435) or (PA1737 and PA1821 and foaB and PA4994) or (PA1737 and PA1821 and PA3454 and PA4435) or (PA1737 and PA1821 and PA3454 and PA4994) or (PA1737 and PA2550 and PA2767 and PA2940) or (PA1737 and PA2550 and PA2767 and foaB) or (PA1737 and PA2550 and PA2767 and PA3454) or (PA1737 and PA2550 and PA2841 and PA2940) or (PA1737 and PA2550 and PA2841 and foaB) or (PA1737 and PA2550 and PA2841 and PA3454) or (PA1737 and PA2550 and PA2940) and faoA or (PA1737 and PA2550 and PA2940) and PA3426 or (PA1737 and PA2550 and PA2940) and PA4330 or (PA1737 and PA2550 and PA2940) and PA5188 or (PA1737 and PA2550 and foaB) and faoA or (PA1737 and PA2550 and foaB) and PA3426 or (PA1737 and PA2550 and foaB) and PA4330 or (PA1737 and PA2550 and foaB) and PA5188 or PA1737 and (PA2550 and faoA and PA3454) or (PA1737 and PA2550 and PA3426 and PA3454) or (PA1737 and PA2550 and PA3454) and PA4330 or (PA1737 and PA2550 and PA3454) and PA5188 or (PA1737 and PA2767 and PA2815 and PA2940) or (PA1737 and PA2767 and PA2815 and foaB) or (PA1737 and PA2767 and PA2815 and PA3454) or (PA1737 and PA2767 and PA2940 and PA4435) or (PA1737 and PA2767 and PA2940 and PA4994) or (PA1737 and PA2767 and foaB and PA4435) or (PA1737 and PA2767 and foaB and PA4994) or (PA1737 and PA2767 and PA3454 and PA4435) or (PA1737 and PA2767 and PA3454 and PA4994) or (PA1737 and PA2815 and PA2841 and PA2940) or (PA1737 and PA2815 and PA2841 and foaB) or (PA1737 and PA2815 and PA2841 and PA3454) or (PA1737 and PA2815 and PA2940) and faoA or (PA1737 and PA2815 and PA2940) and PA3426 or (PA1737 and PA2815 and PA2940) and PA4330 or (PA1737 and PA2815 and PA2940) and PA5188 or (PA1737 and PA2815 and foaB) and faoA or (PA1737 and PA2815 and foaB) and PA3426 or (PA1737 and PA2815 and foaB) and PA4330 or (PA1737 and PA2815 and foaB) and PA5188 or PA1737 and (PA2815 and faoA and PA3454) or (PA1737 and PA2815 and PA3426 and PA3454) or (PA1737 and PA2815 and PA3454) and PA4330 or (PA1737 and PA2815 and PA3454) and PA5188 or (PA1737 and PA2841 and PA2940 and PA4435) or (PA1737 and PA2841 and PA2940 and PA4994) or (PA1737 and PA2841 and foaB and PA4435) or (PA1737 and PA2841 and foaB and PA4994) or (PA1737 and PA2841 and PA3454 and PA4435) or (PA1737 and PA2841 and PA3454 and PA4994) or PA1737 and (PA2940 and faoA and PA4435) or PA1737 and (PA2940 and faoA and PA4994) or (PA1737 and PA2940 and PA3426 and PA4435) or (PA1737 and PA2940 and PA3426 and PA4994) or (PA1737 and PA2940 and PA4330 and PA4435) or (PA1737 and PA2940 and PA4330 and PA4994) or (PA1737 and PA2940 and PA4435) and PA5188 or (PA1737 and PA2940 and PA4994) and PA5188 or PA1737 and (foaB and faoA and PA4435) or PA1737 and (foaB and faoA and PA4994) or (PA1737 and foaB and PA3426 and PA4435) or (PA1737 and foaB and PA3426 and PA4994) or (PA1737 and foaB and PA4330 and PA4435) or (PA1737 and foaB and PA4330 and PA4994) or (PA1737 and foaB and PA4435) and PA5188 or (PA1737 and foaB and PA4994) and PA5188 or PA1737 and (faoA and PA3454 and PA4435) or PA1737 and (faoA and PA3454 and PA4994) or (PA1737 and PA3426 and PA3454 and PA4435) or (PA1737 and PA3426 and PA3454 and PA4994) or (PA1737 and PA3454 and PA4330 and PA4435) or (PA1737 and PA3454 and PA4330 and PA4994) or (PA1737 and PA3454 and PA4435) and PA5188 or (PA1737 and PA3454 and PA4994) and PA5188 or PA1748 and (PA2550 and PA2940 and faoA) or (PA1748 and PA2550 and PA2940 and PA5188) or PA1748 and (PA2550 and foaB and faoA) or (PA1748 and PA2550 and foaB and PA5188) or PA1748 and (PA2550 and faoA and PA3454) or (PA1748 and PA2550 and PA3454 and PA5188) or PA1748 and (PA2815 and PA2940 and faoA) or (PA1748 and PA2815 and PA2940 and PA5188) or PA1748 and (PA2815 and foaB and faoA) or (PA1748 and PA2815 and foaB and PA5188) or PA1748 and (PA2815 and faoA and PA3454) or (PA1748 and PA2815 and PA3454 and PA5188) or PA1748 and (PA2940 and faoA and PA4435) or PA1748 and (PA2940 and faoA and PA4994) or (PA1748 and PA2940 and PA4435 and PA5188) or (PA1748 and PA2940 and PA4994 and PA5188) or PA1748 and (foaB and faoA and PA4435) or PA1748 and (foaB and faoA and PA4994) or (PA1748 and foaB and PA4435 and PA5188) or (PA1748 and foaB and PA4994 and PA5188) or PA1748 and (faoA and PA3454 and PA4435) or PA1748 and (faoA and PA3454 and PA4994) or (PA1748 and PA3454 and PA4435 and PA5188) or (PA1748 and PA3454 and PA4994 and PA5188) or PA1821 and (PA2550 and PA2940 and faoA) or (PA1821 and PA2550 and PA2940 and PA5188) or PA1821 and (PA2550 and foaB and faoA) or (PA1821 and PA2550 and foaB and PA5188) or PA1821 and (PA2550 and faoA and PA3454) or (PA1821 and PA2550 and PA3454 and PA5188) or PA1821 and (PA2815 and PA2940 and faoA) or (PA1821 and PA2815 and PA2940 and PA5188) or PA1821 and (PA2815 and foaB and faoA) or (PA1821 and PA2815 and foaB and PA5188) or PA1821 and (PA2815 and faoA and PA3454) or (PA1821 and PA2815 and PA3454 and PA5188) or PA1821 and (PA2940 and faoA and PA4435) or PA1821 and (PA2940 and faoA and PA4994) or (PA1821 and PA2940 and PA4435 and PA5188) or (PA1821 and PA2940 and PA4994 and PA5188) or PA1821 and (foaB and faoA and PA4435) or PA1821 and (foaB and faoA and PA4994) or (PA1821 and foaB and PA4435 and PA5188) or (PA1821 and foaB and PA4994 and PA5188) or PA1821 and (faoA and PA3454 and PA4435) or PA1821 and (faoA and PA3454 and PA4994) or (PA1821 and PA3454 and PA4435 and PA5188) or (PA1821 and PA3454 and PA4994 and PA5188) or (PA2550 and PA2767 and PA2940 and faoA) or (PA2550 and PA2767 and PA2940 and PA5188) or (PA2550 and PA2767 and foaB and faoA) or

Subsystem: Fatty acid degradation